774.13 (emmamglass/PATHGENN): Pantothenate and CoA biosynthesis
Organism: Bartonella bacilliformis
10 reactions and 7 genes.
The model file names no subsystems; reactions are grouped by the subsystem or pathway that their identifiers have in BiGG, VMH, KEGG or MetaCyc, so a group may be only a fragment of its pathway.
Identifiers like bbk:BARBAKC583_1263 are KEGG genes, often of other species, which seem to stand in for this genome's matching genes.

- Pantetheine + ATP <=> Phosphopantetheine + ADP + H+ in the cytosol. ATP:pantothenate 4'-phosphotransferase (EC 2.7.1.33, 2.7.1.34), encoded by bbk:BARBAKC583_1263.
- ATP + Phosphopantetheine => Dephospho-CoA + PPi in the cytosol. Pantetheine-Phosphate Adenylyltransferase (EC 2.7.7.3), encoded by bbk:BARBAKC583_0738.
- ATP + Dephospho-CoA => ADP + CoA + H+ in the cytosol. Dephospho-Coa Kinase (EC 2.7.1.24), encoded by bbk:BARBAKC583_0005.
- PAN + ATP <=> 4-phosphopantothenate + ADP + H+ in the cytosol. ATP:pantothenate 4'-phosphotransferase (EC 2.7.1.33), encoded by bbk:BARBAKC583_1263.
- 4-phosphopantothenate + CTP + L-Cysteine => PPi + CMP + 2 H+ + (R)-4'-Phosphopantothenoyl-L-cysteine in the cytosol. (R)-4'-Phosphopantothenate:L-Cysteine Ligase (EC 6.3.2.5), encoded by bbk:BARBAKC583_1349.
- N-Pantothenoylcysteine + ATP <=> (R)-4'-Phosphopantothenoyl-L-cysteine + ADP + H+ in the cytosol. ATP:pantothenate 4'-phosphotransferase (EC 2.7.1.33), encoded by bbk:BARBAKC583_1263.
- (R)-4'-Phosphopantothenoyl-L-cysteine + H+ => CO2 + Phosphopantetheine in the cytosol. N-[(R)-4'-Phosphopantothenoyl]-L-cysteine carboxy-lyase (EC 4.1.1.36), encoded by bbk:BARBAKC583_1349.
- apo-ACP + CoA <=> Adenosine 3-5-bisphosphate + ACP in the cytosol. CoA:apo-[acyl-carrier-protein] pantetheinephosphotransferase (EC 2.7.8.-, 2.7.8.7), encoded by bbk:BARBAKC583_0471.
- ALCTT + NADPH + H+ <=> 2,3-Dihydroxy-isovalerate + NADP in the cytosol. 2,3-Dihydroxy-3-Methylbutanoate:Nadp+ Oxidoreductase (Isomerizing) (EC 1.1.1.86), encoded by bbk:BARBAKC583_0917.
- H2O + 3-Methyl-2-oxobutanoate + 5-10-Methylenetetrahydrofolate <=> 2-Dehydropantoate + Tetrahydrofolate in the cytosol. 3-CH3-2-OXOBUTANOATE-OH-CH3-XFER-RXN (EC 2.1.2.11), encoded by bbk:BARBAKC583_0477.